Organism: Rattus norvegicus
Category: Metabolite Pathway / Metabolic
Propagated by homology from SMP0025657

Summary
A triglyceride (TG, triacylglycerol, TAG, or triacylglyceride) is an ester derived from glycerol and three fatty acids. Triglycerides are the main constituents of body fat in humans and other animals, as well as vegetable fat. They are also present in the blood to enable the bidirectional transference of adipose fat and blood glucose from the liver, and are a major component of human skin oils. (Wikipedia) De novo biosynthesis of triglycerides is also known as the phosphatidic acid pathway, and it is mainly associated with the liver and adipose tissue. All membrane-localized enzymes are coloured dark green in the image. First, dihydroxyacetone phosphate (or glycerone phosphate) from glycolysis is used by the cytosolic enzyme glycerol-3-phosphate dehydrogenase [NAD(+)] to synthesize sn-glycerol 3-phosphate. Second, the mitochondrial outer membrane enzyme glycerol-3-phosphate acyltransferase esterifies an acyl-group to the sn-1 position of sn-glycerol 3-phosphate to form 1-acyl-sn-glycerol 3-phosphate (lysophosphatidic acid or LPA). The next three steps are localized to the endoplasmic reticulum membrane. The enzyme 1-acyl-sn-glycerol-3-phosphate acyltransferase converts LPA into phosphatidic acid (1,2-diacyl-sn-glycerol 3-phosphate) by esterifying an acyl-group to the sn-2 position of the glycerol backbone. Next, magnesium-dependent phosphatidate phosphatase catalyzes the conversion of phosphatidic acid into diacylglycerol. Last, the enzyme diacylglycerol O-acyltransferase synthesizes triacylglycerol from diacylglycerol and a fatty acyl-CoA.

Reactions among these elements
1. Dihydroxyacetone phosphate + NADH => Glycerol 3-phosphate + NAD; enzyme: Glycerol-3-phosphate dehydrogenase [NAD(+)], cytoplasmic
2. α-Linolenoyl-CoA + Glycerol 3-phosphate => Coenzyme A + LysoPA(18:3(9Z,12Z,15Z)/0:0); enzyme: Glycerol-3-phosphate acyltransferase (Gpat2)
3. LysoPA(18:3(9Z,12Z,15Z)/0:0) + Tetracosanoyl-CoA   => Coenzyme A + PA(18:3(9Z,12Z,15Z)/24:0); enzyme: 1-Acyl-sn-glycerol-3-phosphate acyltransferase
4. PA(18:3(9Z,12Z,15Z)/24:0) + Water => DG(18:3(9Z,12Z,15Z)/24:0/0:0) + Phosphate; enzyme: Phosphatidate phosphatase
5. DG(18:3(9Z,12Z,15Z)/24:0/0:0) + α-Linolenoyl-CoA => TG(18:3(9Z,12Z,15Z)/24:0/18:3(9Z,12Z,15Z)) + Coenzyme A; enzyme: Diacylglycerol O-acyltransferase

Proteins
Glycerol-3-phosphate dehydrogenase [NAD(+)], cytoplasmic (Gpd1, Q5I0F4)

Metabolites
Coenzyme A; DG(18:3(9Z,12Z,15Z)/24:0/0:0); Dihydroxyacetone phosphate; Glycerol 3-phosphate; Hydrogen Ion; LysoPA(18:3(9Z,12Z,15Z)/0:0); NAD; NADH; PA(18:3(9Z,12Z,15Z)/24:0); Phosphate; Tetracosanoyl-CoA  ; TG(18:3(9Z,12Z,15Z)/24:0/18:3(9Z,12Z,15Z)); Water; α-Linolenoyl-CoA

References
PMID 15057822, PMID 22673903

Pathway: De Novo Triacylglycerol Biosynthesis TG(18:3(9Z,12Z,15Z)/24:0/18:3(9Z,12Z,15Z)) (SMP0174165)